Pathway: Aminoacyl-tRNA biosynthesis - Geobacter sp. SVR
KEGG pathway gev00970
Organism: Geobacter sp. SVR (Prokaryotes > Bacteria > Thermodesulfobacteriota > Geobacter)
Derived from the reference map by orthology, which does not show that the pathway is active here.
Class: Genetic Information Processing > Translation

Reactions:
  L-Asparaginyl-tRNA(Asn) => L-Aspartyl-tRNA(Asn). L-Asparaginyl-tRNA(Asn) + L-Glutamate + Orthophosphate + ADP <=> L-Aspartyl-tRNA(Asn) + L-Glutamine + ATP + H2O (R04212, EC 6.3.5.6). Catalysed by aspartyl-tRNA(Asn)/glutamyl-tRNA(Gln) amidotransferase subunit A: gatA (GSVR_39100); aspartyl-tRNA(Asn)/glutamyl-tRNA(Gln) amidotransferase subunit B: gatB (GSVR_39110); aspartyl-tRNA(Asn)/glutamyl-tRNA(Gln) amidotransferase subunit C: gatC (GSVR_39090).
  Glutaminyl-tRNA => L-Glutamyl-tRNA(Gln). Glutaminyl-tRNA + L-Glutamate + Orthophosphate + ADP <=> L-Glutamyl-tRNA(Gln) + L-Glutamine + ATP + H2O (R03905, EC 6.3.5.7). Catalysed by aspartyl-tRNA(Asn)/glutamyl-tRNA(Gln) amidotransferase subunit A: gatA; aspartyl-tRNA(Asn)/glutamyl-tRNA(Gln) amidotransferase subunit B: gatB; aspartyl-tRNA(Asn)/glutamyl-tRNA(Gln) amidotransferase subunit C: gatC.
  L-Glutamate => L-Glutamyl-tRNA(Glu). tRNA(Glu) + L-Glutamate + ATP <=> L-Glutamyl-tRNA(Glu) + Diphosphate + AMP (R05578, EC 6.1.1.17). Catalysed by glutamyl-tRNA synthetase: gltX (GSVR_40100).

Other genes on the map:
  GSVR_t00030: tRNA-Ala [K14218]
  GSVR_t00060: tRNA-Ala [K14218]
  GSVR_t00260: tRNA-Ala [K14218]
  GSVR_t00350: tRNA-Ala [K14218]
  GSVR_t00080: tRNA-Arg [K14219]
  GSVR_t00280: tRNA-Arg [K14219]
  GSVR_t00400: tRNA-Arg [K14219]
  GSVR_t00440: tRNA-Arg [K14219]
  GSVR_t00480: tRNA-Arg [K14219]
  GSVR_t00070: tRNA-Asn [K14220]
  GSVR_t00180: tRNA-Asp [K14221]
  GSVR_t00200: tRNA-Asp [K14221]
  GSVR_t00110: tRNA-Cys [K14222]
  GSVR_t00170: tRNA-Gln [K14223]
  GSVR_t00240: tRNA-Gln [K14223]
  GSVR_t00510: tRNA-Glu [K14224]
  GSVR_t00140: tRNA-Gly [K14225]
  GSVR_t00300: tRNA-Gly [K14225]
  GSVR_t00450: tRNA-Gly [K14225]
  GSVR_t00360: tRNA-His [K14226]
  GSVR_t00050: tRNA-Ile [K14227]
  GSVR_t00250: tRNA-Ile [K14227]
  GSVR_t00210: tRNA-Leu [K14228]
  GSVR_t00270: tRNA-Leu [K14228]
  GSVR_t00320: tRNA-Leu [K14228]
  GSVR_t00340: tRNA-Leu [K14228]
  GSVR_t00410: tRNA-Leu [K14228]
  GSVR_t00520: tRNA-Leu [K14228]
  GSVR_t00330: tRNA-Lys [K14229]
  GSVR_t00500: tRNA-Lys [K14229]
  GSVR_t00040: tRNA-Met [K14230]
  GSVR_t00090: tRNA-Met [K14230]
  GSVR_t00100: tRNA-Met [K14230]
  GSVR_t00470: tRNA-Phe [K14231]
  GSVR_t00020: tRNA-Pro [K14232]
  GSVR_t00290: tRNA-Pro [K14232]
  GSVR_t00370: tRNA-Pro [K14232]
  GSVR_t00010: tRNA-Ser [K14233]
  GSVR_t00220: tRNA-Ser [K14233]
  GSVR_t00460: tRNA-Ser [K14233]
  GSVR_t00490: tRNA-Ser [K14233]
  GSVR_t00120: tRNA-Thr [K14234]
  GSVR_t00150: tRNA-Thr [K14234]
  GSVR_t00420: tRNA-Thr [K14234]
  GSVR_t00430: tRNA-Thr [K14234]
  GSVR_t00160: tRNA-Trp [K14235]
  GSVR_t00130: tRNA-Tyr [K14236]
  GSVR_t00190: tRNA-Val [K14237]
  GSVR_t00380: tRNA-Val [K14237]
  GSVR_t00390: tRNA-Val [K14237]
  GSVR_t00230: tRNA-Sec [K14238]
